One subsystem of bigg_universe (cdanielmachado/carveme), a genome-scale metabolic model of an organism or community that the file does not name: 32 reactions.
The model file names no subsystems; reactions are grouped by the subsystem or pathway that their identifiers have in BiGG, VMH, KEGG or MetaCyc, so a group may be only a fragment of its pathway.

- 4-Aminobutanal + H2O + NADP+ ⇌ 4-Aminobutanoate + 2 H+ + NADPH in the mitochondria. 4-Aminobutyraldehyde:NAD+ oxidoreductase (EC 1.2.1.3), no gene assigned.
- 4-Aminobutanoate + 2-Oxoglutarate ⇌ L-Glutamate + Succinic semialdehyde in the mitochondria. 4-aminobutyrate transaminase, reversible (mitochondrial) (EC 2.6.1.19), no gene assigned.
- L-Glutamate + H2O + NAD+ ⇌ 2-Oxoglutarate + H+ + NADH + Ammonium in the mitochondria. Glutamate dehydrogenase, mitochondria (EC 1.4.1.2, 1.4.1.3, 1.4.1.4), no gene assigned.
- L-Glutamate + H2O + NADP+ ⇌ 2-Oxoglutarate + H+ + NADPH + Ammonium in the mitochondria. Glutamate dehydrogenase (NADP), mitochondrial (EC 1.4.1.13, 1.4.1.3, 1.4.1.4), no gene assigned.
- L-Glutamine + H2O ⇌ L-Glutamate + Ammonium in the mitochondria. Glutaminase (mitochondrial) (EC 1.4.1.13, 1.4.7.1, 3.5.1.2, 3.5.1.38, 4.3.3.6, 6.3.4.2, 6.3.5.2, 6.3.5.4, 6.3.5.5), no gene assigned.
- ATP + L-Glutamate + TRNA (Glu) ⇌ AMP + L-Glutamyl-tRNA(Glu) + Diphosphate in the mitochondria. Glutamyl tRNA synthetase  mitochondrial (EC 6.1.1.17, 6.1.1.24), no gene assigned.
- 1-Pyrroline-5-carboxylate + 2 H2O + NAD+ ⇌ L-Glutamate + H+ + NADH in the mitochondria. 1 pyrroline 5 carboxylate dehydrogenase  mitochondrial (EC 1.2.1.88, 1.5.1.12), no gene assigned.
- H+ + NADH + Succinic semialdehyde ⇌ 4-Hydroxy-Butyrate + NAD+ in the mitochondria. Formation of 4-Hydroxy-Butyrate, no gene assigned.
- H2O + NAD+ + Succinic semialdehyde ⇌ 2 H+ + NADH + Succinate in the mitochondria. Succinate-semialdehyde:NAD+ oxidoreductase, mitochondria (EC 1.2.1.16, 1.2.1.24), no gene assigned.
- H2O + NADP+ + Succinic semialdehyde ⇌ 2 H+ + NADPH + Succinate in the mitochondria. Succinate-semialdehyde:NADP+ oxidoreductase Glutamate metabolism / Tyrosine metabolism / Butanoate metabolism EC:1.2.1.16 (EC 1.2.1.79), no gene assigned.
- 2 ATP + Bicarbonate + Ammonium ⇌ 2 ADP + Carbamoyl phosphate + 2 H+ + Phosphate in the mitochondria. Carbamoyl-phosphate synthase (ammonia) (mitochondria (EC 6.3.4.16, 6.3.5.5), no gene assigned.
- L-Glutamine + H2O ⇌ L-Glutamate + Ammonium in the chloroplast. Glutaminase (EC 1.4.1.13, 1.4.7.1, 3.5.1.2, 3.5.1.38, 4.3.3.6, 6.3.4.2, 6.3.5.2, 6.3.5.4, 6.3.5.5), no gene assigned.
- L-Glutamate + H+ ⇌ 4-Aminobutanoate + CO2 in the chloroplast. Arginine decarboxylase, chloroplast (EC 4.1.1.15), no gene assigned.
- 2-Oxoglutarate + 2 Reduced ferredoxin + L-Glutamine ⇌ 2 Oxidized ferredoxin + 2 L-Glutamate + 2 H+ in the chloroplast. Glutamate synthase (ferrodoxin dependent) (EC 1.4.7.1), no gene assigned.
- L-Glutamine + H2O + 5-Phospho-alpha-D-ribose 1-diphosphate ⇌ L-Glutamate + 2 H+ + Diphosphate + 5-Phospho-beta-D-ribosylamine in the chloroplast. 5-phosphoribosylamine:diphosphate phospho-alpha-D-ribosyltransferase, chloroplast (EC 2.4.2.14), no gene assigned.
- Oxidized glutathione + H+ + NADPH ⇌ 2 Reduced glutathione + NADP+ in the chloroplast. Glutathione-disulfide reductase (NADP), chloroplast (EC 1.8.1.7), no gene assigned.
- Oxidized glutathione + H+ + NADH ⇌ 2 Reduced glutathione + NAD+ in the chloroplast. Glutathione-disulfide reductase, chloroplast (EC 1.8.1.7), no gene assigned.
- L-Glutamine + H2O ⇌ L-Glutamate + Ammonium in the periplasm. Glutaminase (EC 1.4.1.13, 1.4.7.1, 3.5.1.2, 3.5.1.38, 4.3.3.6, 6.3.4.2, 6.3.5.2, 6.3.5.4, 6.3.5.5), no gene assigned.
- Oxidized glutathione + H+ + NADPH ⇌ 2 Reduced glutathione + NADP+ in the mitochondria. Glutathione oxidoreductase (EC 1.8.1.7), no gene assigned.
- N-Acetyl-D-glucosamine 1-phosphate + H+ + UTP ⇌ Diphosphate + UDP-N-acetyl-D-galactosamine in the cytosol. UDP N acetylglucosamine diphosphorylase (EC 2.7.7.23), no gene assigned.
- UDP-N-acetyl-D-galactosamine ⇌ Chitin monomer C8H13NO5 + H+ + UDP in the cytosol. Chitin synthase, no gene assigned.
- Chitin monomer C8H13NO5 + H2O ⇌ Acetate + Chitosan C6H11NO4 + H+ in the cytosol. Chitin deacetylase, no gene assigned.
- 3-Sulfino-L-alanine + 2-Oxoglutarate ⇌ L-Glutamate + 3 Sulfinylpyruvate C3H3O5S in the cytosol. Aspartate transaminase, no gene assigned.
- ATP + L-Glutamate + Ammonium ⇌ ADP + L-Glutamine + H+ + Phosphate in the cytosol. Glutamine synthetase (EC 6.3.1.2), no gene assigned.
- ATP + L-Glutamine + L-Glutamyl-tRNA(Gln) + H2O ⇌ ADP + L-Glutaminyl-tRNA(Gln) + L-Glutamate + H+ + Phosphate in the cytosol. Glutamyl-tRNA(Gln) amidotransferase (EC 6.3.5.7), no gene assigned.
- L-Glutamate + H+ ⇌ 4-Aminobutanoate + CO2 in the cytosol. Glutamate Decarboxylase (EC 4.1.1.15), no gene assigned.
- L-Glutamate + H2O + NAD+ ⇌ 2-Oxoglutarate + H+ + NADH + Ammonium in the cytosol. Glutamate dehydrogenase  NAD (EC 1.4.1.2, 1.4.1.3, 1.4.1.4), no gene assigned.
- L-Glutamate + H2O + NADP+ ⇌ 2-Oxoglutarate + H+ + NADPH + Ammonium in the cytosol. Glutamate dehydrogenase (NADP) (EC 1.4.1.13, 1.4.1.3, 1.4.1.4), no gene assigned.
- 2-Oxoglutarate + Coenzyme ferredoxin 420-2 (reduced) + L-Glutamine ⇌ Coenzyme ferredoxin 420-2 (oxidized) + 2 L-Glutamate in the cytosol. GLUS F420, no gene assigned.
- L-Glutamine + H2O ⇌ L-Glutamate + Ammonium in the cytosol. Glutaminase (EC 1.4.1.13, 1.4.7.1, 3.5.1.2, 3.5.1.38, 4.3.3.6, 6.3.4.2, 6.3.5.2, 6.3.5.4, 6.3.5.5), no gene assigned.
- 2-Oxoglutarate + L-Glutamine + H+ + NADH ⇌ 2 L-Glutamate + NAD+ in the cytosol. Glutamate synthase  NADH2 (EC 1.4.1.14), no gene assigned.
- 2-Oxoglutarate + L-Glutamine + H+ + NADPH ⇌ 2 L-Glutamate + NADP+ in the cytosol. Glutamate synthase (NADPH) (EC 1.4.1.13), no gene assigned.

Subsystem: Glutamate metabolism